Folate biosynthesis in Haemophilus somnus (strain 129Pt)
Subsystem of Path2Models BMID000000140223, a genome-scale metabolic model of Haemophilus somnus (strain 129Pt). It holds 24 reactions and 21 genes.
The model assigns no subsystems; reactions are grouped by the KEGG pathway of their KEGG reaction, so a group may be only a fragment of its pathway. Arrows are two-way because the pipeline did not curate directions.

1. dihydrofolate:NAD+ oxidoreductase, EC 1.5.1.3
   H(+) + NADH(2-) + folate <-> dihydrofolate(2-) + NAD(+)  (intracellular)
   Genes: HS_0189

2. 5,6,7,8-tetrahydrofolate:NAD+ oxidoreductase, EC 1.5.1.3
   H(+) + NADH(2-) + dihydrofolate(2-) <-> (6S)-5,6,7,8-tetrahydrofolate + NAD(+)  (intracellular)
   Genes: HS_0189

3. 5,6,7,8-tetrahydrofolate:NAD+ oxidoreductase, EC 1.5.1.3
   2 H(+) + 2 NADH(2-) + folate <-> (6S)-5,6,7,8-tetrahydrofolate + 2 NAD(+)  (intracellular)
   Genes: HS_0189

4. 5,6,7,8-tetrahydrofolate:NADP+ oxidoreductase, EC 1.5.1.3
   H(+) + dihydrofolate(2-) + NADPH <-> NADP(+) + (6S)-5,6,7,8-tetrahydrofolate  (intracellular)
   Genes: HS_0189 or MetaCyc_GJ7V_195_MONOMER

5. dihydrofolate:NADP+ oxidoreductase, EC 1.5.1.3
   H(+) + NADPH + folate <-> dihydrofolate(2-) + NADP(+)  (intracellular)
   Genes: HS_0189

6. 7,8-dihydropteroate:L-glutamate ligase (ADP-forming), EC 6.3.2.12, 6.3.2.17
   H(+) + dihydrofolate(2-) + ADP + phosphate <-> ATP + L-glutamate + 7,8-dihydropteroate  (intracellular)
   Genes: HS_0880 or MetaCyc_GJ7V_913_MONOMER

7. 2-amino-4-hydroxy-6-hydroxymethyl-7,8-dihydropteridine-diphosphate:4-aminobenzoate 2-amino-4-hydroxydihydropteridine-6-methenyltransferase, EC 2.5.1.15
   2-Amino-4-hydroxy-6-hydroxymethyl-7,8-dihydropteridine diphosphate + 4-aminobenzoate <-> diphosphate(3-) + 7,8-dihydropteroate  (intracellular)
   Genes: HS_0729 or MetaCyc_GJ7V_761_MONOMER

8. 2-amino-4-hydroxy-6-hydroxymethyl-7,8-dihydropteridine:4-aminobenzoate 2-amino-4-hydroxydihydropteridine-6-methenyltransferase, EC 2.5.1.15
   H2O + 7,8-dihydropteroate <-> 4-aminobenzoate + 2-amino-6-(hydroxymethyl)-7,8-dihydropteridin-4-ol  (intracellular)
   Genes: HS_0729

9. ATP:2-amino-4-hydroxy-6-hydroxymethyl-7,8-dihydropteridine 6'-pyrophosphotransferase, EC 2.7.6.3
   H(+) + 2-Amino-4-hydroxy-6-hydroxymethyl-7,8-dihydropteridine diphosphate + AMP <-> ATP + 2-amino-6-(hydroxymethyl)-7,8-dihydropteridin-4-ol  (intracellular)
   Genes: HS_1025 or MetaCyc_GJ7V_1064_MONOMER

10. 2-amino-4-hydroxy-6-(D-erythro-1,2,3-trihydroxypropyl)-7,8-dihydropteridine glycolaldehyde-lyase, EC 4.1.2.25
   7,8-dihydroneopterin <-> glycolaldehyde + 2-amino-6-(hydroxymethyl)-7,8-dihydropteridin-4-ol  (intracellular)
   Genes: HS_1298 or MetaCyc_GJ7V_1353_MONOMER

11. 4-amino-4-deoxychorismate pyruvate-lyase, EC 4.1.3.38
   H(+) + pyruvate + 4-aminobenzoate <-> 4-amino-4-deoxychorismate(1-)  (intracellular)
   Genes: HS_0128

12. chorismate:L-glutamine aminotransferase, EC 2.6.1.85
   chorismate(2-) + L-glutamine zwitterion <-> 4-amino-4-deoxychorismate(1-) + L-glutamate  (intracellular)
   Genes: HS_0129 or HS_0130 or MetaCyc_GJ7V_132_MONOMER

13. Tetrahydrofolyl-[Glu](n):L-glutamate gamma-ligase (ADP-forming), EC 6.3.2.17
   Tetrahydrofolyl-[Glu](n) + ATP + L-glutamate <-> Tetrahydrofolyl-[Glu](n) + ADP + phosphate  (intracellular)
   Genes: HS_0880

14. Tetrahydrofolate:L-glutamate gamma-ligase (ADP-forming), EC 6.3.2.17
   ATP + (6S)-5,6,7,8-tetrahydrofolate + L-glutamate <-> a tetrahydrofolate-glutamate + ADP + phosphate  (intracellular)
   Genes: HS_0880

15. GTP 8,9-lyase (cyclic pyranopterin monophosphate-forming), EC 4.1.99.18
   H2O + GTP <-> diphosphate(3-) + cyclic pyranopterin monophosphate hydrate  (intracellular)
   Genes: HS_1030 or HS_1031

16. R09395
   cyclic pyranopterin monophosphate hydrate + 2 a sulfur acceptor <-> Molybdopterin  (intracellular)
   Genes: HS_1028 or HS_1029

17. R04638, EC 3.6.1.-, 3.6.1.n4
   H2O + 7,8-dihydroneopterin 3'-triphosphate(4-) <-> H(+) + diphosphate(3-) + 7,8-dihydroneopterin 3'-phosphate(2-)  (intracellular)

18. R04621, EC 3.6.1.-
   phosphate + 7,8-dihydroneopterin <-> 7,8-dihydroneopterin 3'-phosphate(2-) + H2O  (intracellular)

19. 5,6,7,8-tetrahydrofolate:NADP+ oxidoreductase, EC 1.5.1.3
   2 H(+) + 2 NADPH + folate <-> 2 NADP(+) + (6S)-5,6,7,8-tetrahydrofolate  (intracellular)
   Genes: HS_0189

20. 7-aminomethyl-7-carbaguanine:NADP+ oxidoreductase, EC 1.7.1.13
   3 H(+) + 7-cyano-7-deazaguanine + 2 NADPH <-> 7-ammoniomethyl-7-deazaguanine + 2 NADP(+)  (intracellular)
   Genes: HS_0851 or MetaCyc_GJ7V_884_MONOMER

21. 2-Amino-4-hydroxy-6-(erythro-1,2,3-trihydroxypropyl) dihydropteridine triphosphate hydrolase, EC 3.5.4.16
   H(+) + H2O + 7,8-dihydroneopterin 3'-triphosphate(4-) <-> 2,5-Diamino-6-(5'-triphosphoryl-3',4'-trihydroxy-2'-oxopentyl)- amino-4-oxopyrimidine  (intracellular)
   Genes: HS_0910

22. 2,5-Diaminopyrimidine nucleoside triphosphate mutase, EC 3.5.4.16
   H(+) + triaminopyrimidine triphosphate <-> 2,5-Diamino-6-(5'-triphosphoryl-3',4'-trihydroxy-2'-oxopentyl)- amino-4-oxopyrimidine  (intracellular)
   Genes: HS_0910

23. GTP 8,9-hydrolase, EC 3.5.4.16
   H(+) + H2O + GTP <-> Formamidopyrimidine nucleoside triphosphate  (intracellular)
   Genes: HS_0910

24. formamidopyrimidine nucleoside triphosphate amidohydrolase, EC 3.5.4.16
   H2O + Formamidopyrimidine nucleoside triphosphate <-> 2 H(+) + formate + triaminopyrimidine triphosphate  (intracellular)
   Genes: HS_0910

Genes: HS_0189, MetaCyc_GJ7V_195_MONOMER, HS_0129, HS_0130, MetaCyc_GJ7V_132_MONOMER, HS_0128, HS_0880, MetaCyc_GJ7V_913_MONOMER, HS_0729, MetaCyc_GJ7V_761_MONOMER, HS_1025, MetaCyc_GJ7V_1064_MONOMER, HS_1298, MetaCyc_GJ7V_1353_MONOMER, HS_0910, HS_1030, HS_1031, HS_1028, HS_1029, HS_0851, MetaCyc_GJ7V_884_MONOMER